A KEGG organism pathway
Organism: Caulobacter sp. NIBR1757 (Prokaryotes > Bacteria > Alphaproteobacteria > Caulobacter)
Derived from the reference map by orthology, which does not show that the pathway is active here.
Only part of this genome's gene assignments is listed here.

Reaction sequence 1
1. L-Methionine => S-Adenosyl-L-methionine. Orthophosphate + Diphosphate + S-Adenosyl-L-methionine <=> ATP + L-Methionine + H2O (R00177, EC 2.5.1.6). Catalysed by S-adenosylmethionine synthetase: metK_1 (AMEJIAPC_00267), metK_2 (AMEJIAPC_02964).
2. S-Adenosyl-L-methionine => S-Adenosyl-L-homocysteine. S-Adenosyl-L-methionine + DNA cytosine <=> S-Adenosyl-L-homocysteine + 5-Methylcytosine in DNA (R04858, EC 2.1.1.37). Catalysed by DNA (cytosine-5)-methyltransferase 1: AMEJIAPC_00364.
3. S-Adenosyl-L-homocysteine => L-Homocysteine. S-Adenosyl-L-homocysteine + H2O <=> Adenosine + L-Homocysteine (R00192, EC 3.13.2.1). Catalysed by adenosylhomocysteinase: ahcY (AMEJIAPC_01361).
4. L-Serine + L-Homocysteine => L-Cystathionine. L-Serine + L-Homocysteine <=> L-Cystathionine + H2O (R01290, EC 4.2.1.22). Catalysed by cystathionine beta-synthase: cbs (AMEJIAPC_04054).

Reaction sequence 2 (genes listed for only part of it)
1. Tetrahydrofolate <=> 5,10-Methylenetetrahydrofolate. 5,10-Methylenetetrahydrofolate + Glycine + H2O <=> Tetrahydrofolate + L-Serine (R00945, EC 2.1.2.1). Catalysed by glycine hydroxymethyltransferase: glyA2 (AMEJIAPC_01818).
2. 5,10-Methylenetetrahydrofolate <=> 5,10-Methenyltetrahydrofolate. 5,10-Methylenetetrahydrofolate + NADP+ <=> 5,10-Methenyltetrahydrofolate + NADPH (R01220, EC 1.5.1.5). Catalysed by methylenetetrahydrofolate dehydrogenase (NADP+) / methenyltetrahydrofolate cyclohydrolase: folD (AMEJIAPC_02669).
3. 5,10-Methenyltetrahydrofolate <=> 10-Formyltetrahydrofolate. 5,10-Methenyltetrahydrofolate + H2O <=> 10-Formyltetrahydrofolate + H+ (R01655, EC 3.5.4.9). Catalysed by methylenetetrahydrofolate dehydrogenase (NADP+) / methenyltetrahydrofolate cyclohydrolase: folD.
4. 10-Formyltetrahydrofolate <=> Tetrahydrofolate. Reaction R00943.

Further reactions
- L-Cystathionine => L-Cysteine. L-Cystathionine + H2O <=> L-Cysteine + Ammonia + 2-Oxobutanoate (R01001, EC 4.4.1.1). Catalysed by cystathionine gamma-lyase: metC_2 (AMEJIAPC_04053).
- 5-Methyltetrahydrofolate <=> Tetrahydrofolate. 5-Methyltetrahydrofolate + L-Homocysteine <=> Tetrahydrofolate + L-Methionine (R00946, EC 2.1.1.13). Catalysed by 5-methyltetrahydrofolate--homocysteine methyltransferase: metH_1 (AMEJIAPC_01613), metH_2 (AMEJIAPC_01615).
- Tetrahydrofolate <=> 5,10-Methylenetetrahydrofolate. [Protein]-S8-aminomethyldihydrolipoyllysine + Tetrahydrofolate <=> Dihydrolipoylprotein + 5,10-Methylenetetrahydrofolate + Ammonia (R04125, EC 2.1.2.10). Catalysed by glycine cleavage system T protein (aminomethyltransferase): gcvT (AMEJIAPC_00855).
- 5,10-Methylenetetrahydrofolate <=> Dihydrofolate. dUMP + 5,10-Methylenetetrahydrofolate <=> Dihydrofolate + dTMP (R02101, EC 2.1.1.45). Catalysed by thymidylate synthase: thyA (AMEJIAPC_01290).
- Dihydrofolate <=> Tetrahydrofolate. Tetrahydrofolate + NAD+ <=> Dihydrofolate + NADH + H+ (R00936, EC 1.5.1.3). Catalysed by dihydrofolate reductase: folA (AMEJIAPC_01287).
- Dihydrofolate <=> Tetrahydrofolate. Tetrahydrofolate + NADP+ <=> Dihydrofolate + NADPH + H+ (R00939, EC 1.5.1.3). Catalysed by dihydrofolate reductase: folA.
- 5,10-Methylenetetrahydrofolate => 5-Methyltetrahydrofolate. 5-Methyltetrahydrofolate + NAD+ <=> 5,10-Methylenetetrahydrofolate + NADH + H+ (R07168, EC 1.5.1.54). Catalysed by methylenetetrahydrofolate reductase (NADH): metF (AMEJIAPC_01611).
- 5,10-Methenyltetrahydrofolate => Folinic acid. Folinic acid <=> 5,10-Methenyltetrahydrofolate + H2O (R02300, EC 2.1.2.10). Catalysed by glycine cleavage system T protein (aminomethyltransferase): gcvT.
- 5,10-Methenyltetrahydrofolate => Tetrahydrofolate. 5'-Phosphoribosylglycinamide + 5,10-Methenyltetrahydrofolate + H2O <=> 5'-Phosphoribosyl-N-formylglycinamide + Tetrahydrofolate (R04326, EC 2.1.2.2). Catalysed by phosphoribosylglycinamide formyltransferase 1: purN (AMEJIAPC_02109).
- 10-Formyltetrahydrofolate => Tetrahydrofolate. 10-Formyltetrahydrofolate + H2O <=> Formate + Tetrahydrofolate (R00944, EC 3.5.1.10). Catalysed by formyltetrahydrofolate deformylase: purU (AMEJIAPC_04145).
- 10-Formyltetrahydrofolate <=> Tetrahydrofolate. 10-Formyltetrahydrofolate + 5'-Phosphoribosylglycinamide <=> Tetrahydrofolate + 5'-Phosphoribosyl-N-formylglycinamide (R04325, EC 2.1.2.2). Catalysed by phosphoribosylglycinamide formyltransferase 1: purN.
- 10-Formyltetrahydrofolate <=> Tetrahydrofolate. 10-Formyltetrahydrofolate + 1-(5'-Phosphoribosyl)-5-amino-4-imidazolecarboxamide <=> Tetrahydrofolate + 1-(5'-Phosphoribosyl)-5-formamido-4-imidazolecarboxamide (R04560, EC 2.1.2.3). Catalysed by phosphoribosylaminoimidazolecarboxamide formyltransferase / IMP cyclohydrolase: purH (AMEJIAPC_03937).
- Folate => Tetrahydrofolate. Tetrahydrofolate + 2 NAD+ <=> Folate + 2 NADH + 2 H+ (R00937, EC 1.5.1.3). Catalysed by dihydrofolate reductase: folA.
- Folate => Tetrahydrofolate. Tetrahydrofolate + 2 NADP+ <=> Folate + 2 NADPH + 2 H+ (R00940, EC 1.5.1.3). Catalysed by dihydrofolate reductase: folA.
- Folate <=> Dihydrofolate. Dihydrofolate + NAD+ <=> Folate + NADH + H+ (R02235, EC 1.5.1.3). Catalysed by dihydrofolate reductase: folA.
- Folate <=> Dihydrofolate. Dihydrofolate + NADP+ <=> Folate + NADPH + H+ (R02236, EC 1.5.1.3). Catalysed by dihydrofolate reductase: folA.

Other genes on the map
- gcvPA (AMEJIAPC_00852): glycine cleavage system P protein (glycine dehydrogenase) subunit 1 [K00282; EC 1.4.4.2]
- lpd3_1 (AMEJIAPC_01756): dihydrolipoyl dehydrogenase [K00382; EC 1.8.1.4]
- lpd3_2 (AMEJIAPC_04006): dihydrolipoyl dehydrogenase [K00382; EC 1.8.1.4]
- gcvH (AMEJIAPC_00854): glycine cleavage system H protein [K02437]

This pathway is One carbon pool by folate - Caulobacter sp. NIBR1757.
KEGG pathway caub00670
Class: Metabolism > Metabolism of cofactors and vitamins

Modules complete in this genome
- Methionine degradation (M00035)
- Cysteine biosynthesis, homocysteine + serine => cysteine (M00338)
